A KEGG organism pathway
Organism: Vreelandella venusta Y2 (Prokaryotes > Bacteria > other Gammaproteobacteria > Vreelandella)
The steps and any description are KEGG's general ones. This genome's genes are matched to them by orthology.
Only part of this genome's gene assignments is listed here.

## Reaction sequence 1
(1) L-Arginine => Agmatine. L-Arginine <=> Agmatine + CO2 (R00566, EC 4.1.1.19). Catalysed by arginine decarboxylase: CLM76_02830.
(2) Agmatine => Putrescine. Agmatine + H2O <=> Putrescine + Urea (R01157, EC 3.5.3.11). Catalysed by agmatinase: speB (CLM76_07275).
(3) New starting compound: S-Adenosyl-L-methionine => S-Adenosylmethioninamine. S-Adenosyl-L-methionine + H+ <=> S-Adenosylmethioninamine + CO2 (R00178, EC 4.1.1.50). Catalysed by S-adenosylmethionine decarboxylase: speD (CLM76_01520).
(4) S-Adenosylmethioninamine + Putrescine => Spermidine. S-Adenosylmethioninamine + Putrescine <=> 5'-Methylthioadenosine + Spermidine (R01920, EC 2.5.1.16). Catalysed by spermidine synthase: CLM76_06535.

## Reaction sequence 2
(1) L-Glutamate => L-Glutamyl 5-phosphate. ATP + L-Glutamate <=> ADP + L-Glutamyl 5-phosphate (R00239, EC 2.7.2.11). Catalysed by glutamate 5-kinase: CLM76_03930.
(2) L-Glutamyl 5-phosphate => L-Glutamate 5-semialdehyde. L-Glutamate 5-semialdehyde + Orthophosphate + NADP+ <=> L-Glutamyl 5-phosphate + NADPH + H+ (R03313, EC 1.2.1.41). Catalysed by glutamate-5-semialdehyde dehydrogenase: CLM76_13880.
(3) L-Glutamate 5-semialdehyde <=> (S)-1-Pyrroline-5-carboxylate. L-Glutamate 5-semialdehyde <=> (S)-1-Pyrroline-5-carboxylate + H2O (R03314). Non-enzymatic.
(4) (S)-1-Pyrroline-5-carboxylate <=> L-Proline. L-Proline + NADP+ <=> (S)-1-Pyrroline-5-carboxylate + NADPH + H+ (R01251, EC 1.5.1.2). Catalysed by pyrroline-5-carboxylate reductase: CLM76_03520.

## Reaction sequence 3
(1) L-Proline => (S)-1-Pyrroline-5-carboxylate. L-Proline + Quinone <=> (S)-1-Pyrroline-5-carboxylate + Hydroquinone (R01253, EC 1.5.5.2). Catalysed by RHH-type transcriptional regulator, proline utilization regulon repressor / proline dehydrogenase / delta 1-pyrroline-5-carboxylate dehydrogenase: CLM76_13215.
(2) (S)-1-Pyrroline-5-carboxylate <=> L-Glutamate 5-semialdehyde. L-Glutamate 5-semialdehyde <=> (S)-1-Pyrroline-5-carboxylate + H2O (R03314). Non-enzymatic.
(3) L-Glutamate 5-semialdehyde => L-Glutamate. L-Glutamate 5-semialdehyde + NADP+ + H2O <=> L-Glutamate + NADPH + H+ (R13148, EC 1.2.1.88). Catalysed by RHH-type transcriptional regulator, proline utilization regulon repressor / proline dehydrogenase / delta 1-pyrroline-5-carboxylate dehydrogenase: CLM76_13215.

## Reaction sequence 4 (genes listed for only part of it)
(1) L-Arginine => N2-Succinyl-L-arginine. Succinyl-CoA + L-Arginine <=> CoA + N2-Succinyl-L-arginine (R00832, EC 2.3.1.109). Catalysed by arginine N-succinyltransferase: astA (CLM76_00950), CLM76_00955.
(2) N2-Succinyl-L-arginine => N2-Succinyl-L-ornithine. N2-Succinyl-L-arginine + 2 H2O <=> N2-Succinyl-L-ornithine + CO2 + 2 Ammonia (R04189, EC 3.5.3.23). Catalysed by succinylarginine dihydrolase: astB (CLM76_00940).
(3) N2-Succinyl-L-ornithine => N-Succinyl-L-glutamate 5-semialdehyde. Reaction R04217.
(4) N-Succinyl-L-glutamate 5-semialdehyde => N-Succinyl-L-glutamate. N-Succinyl-L-glutamate 5-semialdehyde + NAD+ + H2O <=> N-Succinyl-L-glutamate + NADH + H+ (R05049, EC 1.2.1.71). Catalysed by succinylglutamic semialdehyde dehydrogenase: astD (CLM76_00945).
(5) N-Succinyl-L-glutamate => L-Glutamate. N-Succinyl-L-glutamate + H2O <=> L-Glutamate + Succinate (R00411, EC 3.5.1.96). Catalysed by succinylglutamate desuccinylase: CLM76_00330.

## Further reactions
  N4-Acetylaminobutanal => 4-Acetamidobutanoate. N4-Acetylaminobutanal + NAD+ + H2O <=> 4-Acetamidobutanoate + NADH + H+ (R05050, EC 1.2.1.3). Catalysed by aldehyde dehydrogenase (NAD+): CLM76_07590.
  (S)-1-Pyrroline-5-carboxylate <=> L-Proline. L-Proline + NAD+ <=> (S)-1-Pyrroline-5-carboxylate + NADH + H+ (R01248, EC 1.5.1.2). Catalysed by pyrroline-5-carboxylate reductase: CLM76_03520.
  4-Guanidinobutanamide => 4-Guanidinobutanoate. 4-Guanidinobutanamide + H2O <=> 4-Guanidinobutanoate + Ammonia (R03180, EC 3.5.1.4). Catalysed by amidase: CLM76_06870, CLM76_12060, CLM76_17490.
  4-Guanidinobutanoate <=> 4-Aminobutanoate. 4-Guanidinobutanoate + H2O <=> 4-Aminobutanoate + Urea (R01990, EC 3.5.3.7). Catalysed by guanidinobutyrase: speB (CLM76_08255).
  N-Carbamoylputrescine => Putrescine. N-Carbamoylputrescine + H2O <=> Putrescine + CO2 + Ammonia (R01152, EC 3.5.1.53). Catalysed by N-carbamoylputrescine amidase: CLM76_16795.
  4-Aminobutyraldehyde => 4-Aminobutanoate. 4-Aminobutyraldehyde + NADP+ + H2O <=> 4-Aminobutanoate + NADPH + H+ (R01986, EC 1.2.1.3). Catalysed by aldehyde dehydrogenase (NAD+): CLM76_07590.
  4-Aminobutyraldehyde => 4-Aminobutanoate. 4-Aminobutyraldehyde + NAD+ + H2O <=> 4-Aminobutanoate + NADH + H+ (R02549, EC 1.2.1.3). Catalysed by aldehyde dehydrogenase (NAD+): CLM76_07590.
  Putrescine => N-Acetylputrescine. Acetyl-CoA + Putrescine <=> CoA + N-Acetylputrescine (R01154, EC 2.3.1.57). Catalysed by diamine N-acetyltransferase: CLM76_10390.
  Creatinine <=> Creatine. Creatinine + H2O <=> Creatine (R01884, EC 3.5.2.10). Catalysed by creatinine amidohydrolase: CLM76_11105.
  Creatinine => N-Methylhydantoin. Creatinine + H2O <=> N-Methylhydantoin + Ammonia (R02922, EC 3.5.4.21). Catalysed by cytosine/creatinine deaminase: CLM76_07895.
  L-Glutamate 5-semialdehyde => L-Glutamate. L-Glutamate 5-semialdehyde + NAD+ + H2O <=> L-Glutamate + NADH + H+ (R00245, EC 1.2.1.88). Catalysed by RHH-type transcriptional regulator, proline utilization regulon repressor / proline dehydrogenase / delta 1-pyrroline-5-carboxylate dehydrogenase: CLM76_13215.
  (S)-1-Pyrroline-5-carboxylate => L-Glutamate. (S)-1-Pyrroline-5-carboxylate + NAD+ + 2 H2O <=> L-Glutamate + NADH + H+ (R00707, EC 1.2.1.88). Catalysed by RHH-type transcriptional regulator, proline utilization regulon repressor / proline dehydrogenase / delta 1-pyrroline-5-carboxylate dehydrogenase: CLM76_13215.
  L-1-Pyrroline-3-hydroxy-5-carboxylate => Hydroxyproline. Hydroxyproline + NAD+ <=> L-1-Pyrroline-3-hydroxy-5-carboxylate + NADH + H+ (R03291, EC 1.5.1.2). Catalysed by pyrroline-5-carboxylate reductase: CLM76_03520.
  L-1-Pyrroline-3-hydroxy-5-carboxylate => Hydroxyproline. Hydroxyproline + NADP+ <=> L-1-Pyrroline-3-hydroxy-5-carboxylate + NADPH + H+ (R03293, EC 1.5.1.2). Catalysed by pyrroline-5-carboxylate reductase: CLM76_03520.
  L-4-Hydroxyglutamate semialdehyde => L-erythro-4-Hydroxyglutamate. L-erythro-4-Hydroxyglutamate + NADH + H+ <=> L-4-Hydroxyglutamate semialdehyde + NAD+ + H2O (R05051, EC 1.2.1.88). Catalysed by RHH-type transcriptional regulator, proline utilization regulon repressor / proline dehydrogenase / delta 1-pyrroline-5-carboxylate dehydrogenase: CLM76_13215.
  L-erythro-4-Hydroxyglutamate => (4R)-4-Hydroxy-2-oxoglutarate. L-erythro-4-Hydroxyglutamate + 2-Oxoglutarate <=> (4R)-4-Hydroxy-2-oxoglutarate + L-Glutamate (R05052, EC 2.6.1.1). Catalysed by aspartate aminotransferase: CLM76_14265.
  L-1-Pyrroline-3-hydroxy-5-carboxylate => L-erythro-4-Hydroxyglutamate. L-1-Pyrroline-3-hydroxy-5-carboxylate + NAD+ + 2 H2O <=> L-erythro-4-Hydroxyglutamate + NADH + H+ (R04444, EC 1.2.1.88). Catalysed by RHH-type transcriptional regulator, proline utilization regulon repressor / proline dehydrogenase / delta 1-pyrroline-5-carboxylate dehydrogenase: CLM76_13215.
  L-1-Pyrroline-3-hydroxy-5-carboxylate => L-erythro-4-Hydroxyglutamate. L-1-Pyrroline-3-hydroxy-5-carboxylate + NADP+ + 2 H2O <=> L-erythro-4-Hydroxyglutamate + NADPH + H+ (R04445, EC 1.2.1.88). Catalysed by RHH-type transcriptional regulator, proline utilization regulon repressor / proline dehydrogenase / delta 1-pyrroline-5-carboxylate dehydrogenase: CLM76_13215.
  trans-3-Hydroxy-L-proline => 1-Pyrroline-2-carboxylate. trans-3-Hydroxy-L-proline <=> 1-Pyrroline-2-carboxylate + H2O (R04374, EC 4.2.1.77). Catalysed by trans-L-3-hydroxyproline dehydratase: CLM76_00690.

This pathway is Arginine and proline metabolism - Vreelandella venusta Y2.
KEGG pathway hhh00330
Class: Metabolism > Amino acid metabolism

## Modules complete in this genome
  Polyamine biosynthesis, arginine => agmatine => putrescine => spermidine (M00133)
  Proline biosynthesis, glutamate => proline (M00015)
  Proline degradation, proline => glutamate (M00970)
